One subsystem of AGORA2 Bifidobacterium breve ERR2230051, a genome-scale metabolic model of Bifidobacterium breve ERR2230051, version 2.01: 18 reactions.

1. Chorismate pyruvate lyase, EC 4.1.3.40
   chorismate -> 4-hydroxybenzoate + Pyruvate  (cytosol)

2. Hydroxybenzoate octaprenyltransferase, EC 2.5.1.39
   4-hydroxybenzoate + all-trans-Octaprenyl diphosphate -> 3-Octaprenyl-4-hydroxybenzoate + Diphosphate  (cytosol)

3. Octaprenyl-hydroxybenzoate decarboxylase, EC 4.1.1.-
   3-Octaprenyl-4-hydroxybenzoate + H+ -> 2-Octaprenylphenol + CO2  (cytosol)

4. 2-Octaprenylphenol hydroxylase (anaerobic)
   2-Octaprenylphenol + 2 ATP + 3 H2O + NAD+ -> 2-Octaprenyl-6-hydroxyphenol + 2 ADP + 3 H+ + NADH + 2 phosphate  (cytosol)

5. 2-octaprenyl-6-hydroxyphenol methylase, EC 2.1.1.222, 2.1.1.64
   2-Octaprenyl-6-hydroxyphenol + S-Adenosyl-L-methionine -> 2-Octaprenyl-6-methoxyphenol + S-Adenosyl-L-homocysteine + H+  (cytosol)

6. 2-octaprenyl-6-methoxyphenol hydroxylase (anaerobic), EC 1.14.13.-
   2-Octaprenyl-6-methoxyphenol + 2 ATP + 3 H2O + NAD+ -> 2-Octaprenyl-6-methoxy-1,4-benzoquinol + 2 ADP + 3 H+ + NADH + 2 phosphate  (cytosol)

7. 2-Octaprenyl-6-methoxy-benzoquinol methylase, EC 2.1.1.201
   2-Octaprenyl-6-methoxy-1,4-benzoquinol + S-Adenosyl-L-methionine -> 2-Octaprenyl-3-methyl-6-methoxy- 1,4-benzoquinol + S-Adenosyl-L-homocysteine + H+  (cytosol)

8. 2-Octaprenyl-3-methyl-6-methoxy-1,4-benzoquinol hydroxylase (anaerobic), EC 1.14.13.-
   2-Octaprenyl-3-methyl-6-methoxy- 1,4-benzoquinol + 2 ATP + 3 H2O + NAD+ -> 2-Octaprenyl-3-methyl-5-hydroxy-6-methoxy-1,4-benzoquinol + 2 ADP + 3 H+ + NADH + 2 phosphate  (cytosol)

9. 3-Dimethylubiquinonol 3-methyltransferase, EC 2.1.1.64
   2-Octaprenyl-3-methyl-5-hydroxy-6-methoxy-1,4-benzoquinol + S-Adenosyl-L-methionine -> S-Adenosyl-L-homocysteine + H+ + Ubiquinol-8  (cytosol)

10. S-adenosylmethione:2-demthylmenaquinone methyltransferase (menaquinone 7), reversed, EC 2.1.1.163
   S-Adenosyl-L-homocysteine + H+ + Menaquinone 7 -> 2-Demethylmenaquinone 7 + S-Adenosyl-L-methionine  (cytosol)

11. 1,4-dihydroxy-2-naphthoate polyprenyltransferase, EC 2.5.1.74
   2-Demethylmenaquinone 7 + CO2 + NADH + Diphosphate -> 1,4-Dihydroxy-2-naphthoate + all-trans-Heptaprenyl diphosphate + NAD+  (cytosol)

12. 1,4-dihydroxy-2-naphthoate octaprenyltransferase, EC 2.5.1.74
   1,4-Dihydroxy-2-naphthoate + H+ + all-trans-Octaprenyl diphosphate -> 2-Demethylmenaquinol 8 + CO2 + Diphosphate  (cytosol)

13. S-adenosylmethione:2-demthylmenaquinole methyltransferase (menaquinone 8), EC 2.1.1.163
   2-Demethylmenaquinol 8 + S-Adenosyl-L-methionine -> S-Adenosyl-L-homocysteine + H+ + Menaquinol 8  (cytosol)

14. 2 succinyl 6 hydroxy 2 4 cyclohexadiene 1 carboxylate synthase, EC 4.2.99.20, 2.2.1.9
   2-Oxoglutarate + H+ + Isochorismate <-> 2-Succinyl-6-hydroxy-2,4-cyclohexadiene-1-carboxylate + CO2 + Pyruvate  (cytosol)

15. O-succinylbenzoate-CoA synthase, EC 4.2.1.-
   2-Succinyl-6-hydroxy-2,4-cyclohexadiene-1-carboxylate -> H2O + o-Succinylbenzoate  (cytosol)

16. o-succinylbenzoate-CoA ligase, EC 6.2.1.26
   ATP + CoA + o-Succinylbenzoate -> AMP + Diphosphate + O-Succinylbenzoyl-CoA  (cytosol)

17. naphthoate synthase, EC 4.1.3.36
   O-Succinylbenzoyl-CoA -> CoA + 1,4-Dihydroxy-2-naphthoate  (cytosol)

18. isochorismate synthase, EC 5.4.99.6
   chorismate <-> Isochorismate  (cytosol)

Subsystem: Ubiquinone and other terpenoid-quinone biosynthesis